AGORA2 Streptococcus mutans NVAB: Arginine and proline metabolism
Organism: Streptococcus mutans NVAB
21 reactions and 23 genes.

reaction | equation | compartment | EC | gene rule | PMID
acetylglutamate kinase | N-acetyl-L-glutamate(2-) + ATP → N-acetyl-L-gamma-glutamyl phosphate(3-) + ADP | cytosol | 2.7.2.8 | 857140.3.1323_19_1.peg | -
acetylornithine transaminase | N(2)-acetyl-L-ornithine + 2-Oxoglutarate ⇌ 2-acetamido-5-oxopentanoate + L-glutamate | cytosol | 2.6.1.11 | 857140.3.1322_7.peg | -
glutamate 5-kinase | ATP + L-glutamate → ADP + L-Glutamate 5-phosphate | cytosol | 2.7.2.11 | 857140.3.706.peg | -
Glutamate-5-semialdehyde dehydrogenase, reversible | L-Glutamate 5-phosphate + proton + Nicotinamide adenine dinucleotide phosphate - reduced ⇌ L-Glutamate 5-semialdehyde + Nicotinamide adenine dinucleotide phosphate + hydrogenphosphate | cytosol | 1.2.1.41 | 857140.3.707.peg | -
Adenosylmethionine Decarboxylase | S-Adenosyl-L-methionine + proton → S-Adenosylmethioninamine + Carbon dioxide | cytosol | 4.1.1.50 | - | -
Agmantine deiminase | agmatinium(2+) + Water → N-Carbamoylputrescine + Ammonium | cytosol | 3.5.3.12 | aguA [WP_002270783.1] or SMU53_RS06870 | -
amidase | 4-Guanidinobutanamide + Water → 4-Guanidinobutanoate + Ammonium | cytosol | 3.5.1.4 | SMU53_RS03170 | -
L-Arginine:glycine amidinotransferase | 4-Aminobutanoate + L-arginine ⇌ 4-Guanidinobutanoate + Ornithine | cytosol | - | SMU53_RS08475 | -
amidase | Water + 2-Phenylacetamide → Ammonium + phenylacetate | cytosol | 3.5.1.4 | SMU53_RS03170 | -
amidase | Acetamide + Water → Acetate + Ammonium | cytosol | 3.5.1.4 | SMU53_RS03170 | -
amidase | Acrylamide + Water → acrylate + Ammonium | cytosol | 3.5.1.4 | SMU53_RS03170 | -
Carbamate kinase | ATP + Carbon dioxide + Ammonium ⇌ ADP + Carbamoyl phosphate + 2 proton | cytosol | 2.7.2.2 | SMU53_RS06875 or arcC [WP_002262730.1] | -
N-acetylornithine carbamoyltransferase | N(2)-acetyl-L-ornithine + Carbamoyl phosphate → N-Acetyl-L-citrulline + hydrogenphosphate | cytosol | 2.1.3.9 | tkt [WP_002280276.1] or SMU53_RS02555 | -
L-Erythro-4-Hydroxyglutamate:2-Oxoglutarate Aminotransferase | 2-Oxoglutarate + erythro-4-hydroxy-L-glutamate(1-) → 4-hydroxy-2-oxoglutarate(2-) + L-glutamate | cytosol | 2.6.1.1 | I6L88_RS02990 [WP_002279998.1] or SMU53_RS06950 or SMU53_RS02980 or SMU53_RS05660 | -
gamma-glutamyl-gamma aminobutyric acid dehydrogenase | gamma-glutamyl-gamma-butyraldehyde + Water + Nicotinamide adenine dinucleotide phosphate ⇌ gamma-glutamyl-gamma aminobutyric acid + 2 proton + Nicotinamide adenine dinucleotide phosphate - reduced | cytosol | 1.2.1.- | SMU53_RS06410 or I6L88_RS04405 [WP_002263802.1] | -
Gamma-glutamyl-gamma aminobutyric acid dehydrogenase, NAD | gamma-glutamyl-gamma-butyraldehyde + Water + Nicotinamide adenine dinucleotide ⇌ gamma-glutamyl-gamma aminobutyric acid + 2 proton + Nicotinamide adenine dinucleotide - reduced | cytosol | 1.2.1.- | SMU53_RS06410 or I6L88_RS04405 [WP_002263802.1] | -
methylthioadenosine nucleosidase | 5-Methylthioadenosine + Water → 5-Methylthio-D-ribose + Adenine | cytosol | 3.2.2.16 | SMU53_RS01325 and SMU53_RS01325 | -
L-ProlineNADP+ 5-oxidoreductase | Nicotinamide adenine dinucleotide phosphate + L-proline ⇌ 1-Pyrroline-5-carboxylate + 2 proton + Nicotinamide adenine dinucleotide phosphate - reduced | cytosol | 1.5.1.2 | SMU53_RS02655 or proC [WP_002267840.1] | -
L-ProlineNAD+ 5-Oxidoreductase | Nicotinamide adenine dinucleotide + L-proline → 1-Pyrroline-5-carboxylate + 2 proton + Nicotinamide adenine dinucleotide - reduced | cytosol | 1.5.1.2, 1.5.99.8 | proC [WP_002267840.1] or SMU53_RS02655 | -
Spermidine:putrescine 4-aminobutyltransferase | Putrescine + Spermidine ⇌ trimethylenediaminium + Homospermidine | cytosol | - | I6L88_RS01385 [WP_002268067.1] or SMU53_RS04025 | -
Putrescine:putrescine 4-aminobutyltransferase (ammonia-forming) | 2 Putrescine ⇌ Homospermidine + Ammonium | cytosol | - | I6L88_RS01385 [WP_002268067.1] or SMU53_RS04025 | -

Genes: 857140.3.1323_19_1.peg, tkt, SMU53_RS02555, 857140.3.1322_7.peg, aguA, SMU53_RS06870, SMU53_RS03170, SMU53_RS08475, SMU53_RS06875, arcC, I6L88_RS02990, SMU53_RS06950, SMU53_RS02980, SMU53_RS05660, 857140.3.707.peg, SMU53_RS06410, I6L88_RS04405, 857140.3.706.peg, SMU53_RS01325, SMU53_RS02655, proC, I6L88_RS01385, SMU53_RS04025